S-adenosyl-L-methionine salvage I in an organism or community that the file does not name
Subsystem of output_orthofinder_from_ec042 (PaulineGHG/aucomana), a genome-scale metabolic model of an organism or community that the file does not name. It holds 4 reactions and 5 genes.

1. MTA/SAH nucleosidase (5'-methylthioadenosine nucleosidase)
   S-adenosyl-L-homocysteine + H2O -> S-ribosyl-L-homocysteine + adenine  (cytosol)
   Genes: SF0151

2. S-ribosylhomocysteinase
   S-ribosyl-L-homocysteine -> L-homocysteine + autoinducer 2  (cytosol)
   Genes: SF2714

3. 5-methyltetrahydropteroyltriglutamate- homocysteine methyltransferase
   5-methyltetrahydropteroyl tri-L-glutamate + L-homocysteine -> tetrahydropteroyl tri-L-glutamate + L-methionine  (cytosol)
   Genes: (SF4085) or (SF3907)

4. S-adenosylmethionine synthetase
   ATP + H2O + L-methionine -> S-adenosyl-L-methionine + phosphate + diphosphate  (cytosol)
   Genes: SF2933

Genes: SF0151, SF4085, SF3907, SF2714, SF2933